A KEGG organism pathway
Organism: Chitinophaga sp. 180180018-2 (Prokaryotes > Bacteria > Bacteroidota > Chitinophaga)
Genes are placed on KEGG's reference pathway by orthology. The organism may not use every step.
Only part of this genome's gene assignments is listed here.

## Reactions
- 3-Phospho-D-glycerate => 3-Phospho-D-glyceroyl phosphate. ATP + 3-Phospho-D-glycerate <=> ADP + 3-Phospho-D-glyceroyl phosphate (R01512, EC 2.7.2.3). Catalysed by phosphoglycerate kinase: UNH65_27055.
- D-Glyceraldehyde 3-phosphate <=> Glycerone phosphate (R01015, EC 5.3.1.1). Catalysed by triosephosphate isomerase (TIM): tpiA (UNH65_21730).
- D-Glyceraldehyde 3-phosphate + Glycerone phosphate => D-Fructose 1,6-bisphosphate. D-Fructose 1,6-bisphosphate <=> Glycerone phosphate + D-Glyceraldehyde 3-phosphate (R01068, EC 4.1.2.13). Catalysed by fructose-bisphosphate aldolase, class II: fbaA (UNH65_12315).
- D-Erythrose 4-phosphate + Glycerone phosphate => Sedoheptulose 1,7-bisphosphate. Sedoheptulose 1,7-bisphosphate <=> Glycerone phosphate + D-Erythrose 4-phosphate (R01829, EC 4.1.2.13). Catalysed by fructose-bisphosphate aldolase, class II: fbaA.
- D-Erythrose 4-phosphate + D-Fructose 6-phosphate => Sedoheptulose 7-phosphate + D-Glyceraldehyde 3-phosphate. Sedoheptulose 7-phosphate + D-Glyceraldehyde 3-phosphate <=> D-Erythrose 4-phosphate + D-Fructose 6-phosphate (R08575, EC 2.2.1.2). Catalysed by transaldolase: fsa (UNH65_25275).
- D-Ribose 5-phosphate <=> D-Ribulose 5-phosphate (R01056, EC 5.3.1.6). Catalysed by ribose 5-phosphate isomerase A: UNH65_18040, UNH65_23135; ribose 5-phosphate isomerase B: rpiB (UNH65_28590).
- Oxaloacetate => (S)-Malate. (S)-Malate + NAD+ <=> Oxaloacetate + NADH + H+ (R00342, EC 1.1.1.37). Catalysed by malate dehydrogenase: mdh (UNH65_25410).

The pathway described above: Carbon fixation in photosynthetic organisms - Chitinophaga sp. 180180018-2
KEGG pathway chii00710
Class: Metabolism > Energy metabolism
